Transport in Saccharomyces cerevisiae S288C (part 1 of 39)
Subsystem of ecYeast9_PRESTO (HanhanXioyoge/ECOMAP), a genome-scale metabolic model of Saccharomyces cerevisiae S288C. It holds 5260 reactions and 573 genes.
The model file names no subsystems; reactions are grouped by the subsystem or pathway that their identifiers have in BiGG, VMH, KEGG or MetaCyc, so a group may be only a fragment of its pathway.

reaction | equation | compartment | EC | gene rule | PMID
r_0041: 3-dehydrosphinganine reductase | 3-ketosphinganine [endoplasmic reticulum] + H+ [endoplasmic reticulum] + NADPH [endoplasmic reticulum] + 9.33879 prot_P38342 [cytoplasm] => NADP(+) [endoplasmic reticulum] + sphinganine [endoplasmic reticulum] | several | 1.1.1.102 | TSC10 | -
r_1963_REV: NADP(+) transport (reversible) | NADP(+) [endoplasmic reticulum] => NADP(+) [cytoplasm] | several | - | - | -
r_1963: NADP(+) transport | NADP(+) [cytoplasm] => NADP(+) [endoplasmic reticulum] | several | - | - | -
r_3530: NADP(+) transport, cytoplasm-ER membrane | NADP(+) [cytoplasm] => NADP(+) [endoplasmic reticulum membrane] | several | - | - | -
r_3530_REV: NADP(+) transport, cytoplasm-ER membrane (reversible) | NADP(+) [endoplasmic reticulum membrane] => NADP(+) [cytoplasm] | several | - | - | -
r_3584: NADP(+) transport, cytoplasm-lipid particle | NADP(+) [cytoplasm] => NADP(+) [lipid particle] | several | - | - | -
r_3584_REV: NADP(+) transport, cytoplasm-lipid particle (reversible) | NADP(+) [lipid particle] => NADP(+) [cytoplasm] | several | - | - | -
r_4275_REV_EXP_1: Fe(II):NADP+ oxidoreductase (reversible) | H+ [cytoplasm] + 2 iron(2+) [cytoplasm] + NADP(+) [cytoplasm] + 6.96877 prot_Q12209 [cytoplasm] => NADPH [cytoplasm] + 2 iron(3+) [extracellular] | several | 1.16.1.7 | FRE8 | -
r_4275_EXP_1: Fe(II):NADP+ oxidoreductase | NADPH [cytoplasm] + 2 iron(3+) [extracellular] + 6.57816 prot_Q12209 [cytoplasm] => H+ [cytoplasm] + 2 iron(2+) [cytoplasm] + NADP(+) [cytoplasm] | several | 1.16.1.7 | FRE8 | -
r_1179_EXP_1: iron (II) transport | iron(2+) [cytoplasm] + 0.779178 prot_P10566 [cytoplasm] => iron(2+) [mitochondrion] | several | - | MRS3 | -
r_0436: ferrochelatase | iron(2+) [mitochondrion] + protoporphyrin [mitochondrion] + 41.2926 prot_P16622 [cytoplasm] => ferroheme b [mitochondrion] + 2 H+ [mitochondrion] | several | 4.99.1.1 | HEM15 | -
r_0531: Heme O synthase | farnesyl diphosphate [mitochondrion] + ferroheme b [mitochondrion] + H2O [mitochondrion] + 5.34932 prot_P21592 [cytoplasm] => diphosphate [mitochondrion] + heme o [mitochondrion] | several | 2.5.1.- | COX10 | -
r_0530_EXP_1: heme O monooxygenase | heme o [mitochondrion] + NADH [mitochondrion] + oxygen [mitochondrion] + 0.593077 prot_P40086 [cytoplasm] => H2O [mitochondrion] + heme a [mitochondrion] + NAD [mitochondrion] | several | 1.18.1.6 | COX15 | -
r_4040: heme a transport | heme a [mitochondrion] => heme a [cytoplasm] | several | - | - | -
r_4040_REV: heme a transport (reversible) | heme a [cytoplasm] => heme a [mitochondrion] | several | - | - | -
r_4779: heme a transport, cytoplasm-extracellular | heme a [cytoplasm] => heme a [extracellular] | several | - | - | -
r_4779_REV: heme a transport, cytoplasm-extracellular (reversible) | heme a [extracellular] => heme a [cytoplasm] | several | - | - | -
r_0530_EXP_2: heme O monooxygenase | heme o [mitochondrion] + NADH [mitochondrion] + oxygen [mitochondrion] + 0.610211 prot_P48360 [cytoplasm] + 0.205425 prot_Q12184 [cytoplasm] => H2O [mitochondrion] + heme a [mitochondrion] + NAD [mitochondrion] | several | 1.18.1.6 | ARH1 and YAH1 | -
r_4152_REV_EXP_1: Cytochrome c apocytochrome-c-lyase (reversible) | ferroheme b [mitochondrion] + Apocytochrome c [mitochondrion] + 0.0886117 prot_P06182 [cytoplasm] => Cytochrome c [mitochondrion] | several | 4.4.1.17, 4.4.1.- | CYC3 | -
r_4152_EXP_1: Cytochrome c apocytochrome-c-lyase | Cytochrome c [mitochondrion] + 0.800189 prot_P06182 [cytoplasm] => ferroheme b [mitochondrion] + Apocytochrome c [mitochondrion] | several | 4.4.1.17, 4.4.1.- | CYC3 | -
r_4152_REV_EXP_2: Cytochrome c apocytochrome-c-lyase (reversible) | ferroheme b [mitochondrion] + Apocytochrome c [mitochondrion] + 0.401693 prot_Q00873 [cytoplasm] => Cytochrome c [mitochondrion] | several | 4.4.1.17, 4.4.1.- | CYT2 | -
r_4152_EXP_2: Cytochrome c apocytochrome-c-lyase | Cytochrome c [mitochondrion] + 4.08707 prot_Q00873 [cytoplasm] => ferroheme b [mitochondrion] + Apocytochrome c [mitochondrion] | several | 4.4.1.17, 4.4.1.- | CYT2 | -
r_4217: Fe(II):oxygen oxidoreductase; Fe2+:oxygen oxidoreductase | 4 H+ [mitochondrion] + 4 iron(2+) [mitochondrion] + oxygen [mitochondrion] + 2.46086 prot_Q07540 [cytoplasm] => 2 H2O [mitochondrion] + 4 iron(3+) [mitochondrion] | several | 1.16.3.1 | YFH1 | -
r_4217_REV: Fe(II):oxygen oxidoreductase; Fe2+:oxygen oxidoreductase (reversible) | 2 H2O [mitochondrion] + 4 iron(3+) [mitochondrion] + 2.46086 prot_Q07540 [cytoplasm] => 4 H+ [mitochondrion] + 4 iron(2+) [mitochondrion] + oxygen [mitochondrion] | several | 1.16.3.1 | YFH1 | -
r_1179_EXP_2: iron (II) transport | iron(2+) [cytoplasm] + 0.752191 prot_P23500 [cytoplasm] => iron(2+) [mitochondrion] | several | - | MRS4 | -
r_4275_REV_EXP_2: Fe(II):NADP+ oxidoreductase (reversible) | H+ [cytoplasm] + 2 iron(2+) [cytoplasm] + NADP(+) [cytoplasm] + 5.01032 prot_P36033 [cytoplasm] => NADPH [cytoplasm] + 2 iron(3+) [extracellular] | several | 1.16.1.7 | FRE2 | -
r_4275_EXP_2: Fe(II):NADP+ oxidoreductase | NADPH [cytoplasm] + 2 iron(3+) [extracellular] + 4.0221 prot_P36033 [cytoplasm] => H+ [cytoplasm] + 2 iron(2+) [cytoplasm] + NADP(+) [cytoplasm] | several | 1.16.1.7 | FRE2 | -
r_4275_REV_EXP_3: Fe(II):NADP+ oxidoreductase (reversible) | H+ [cytoplasm] + 2 iron(2+) [cytoplasm] + NADP(+) [cytoplasm] + 3.91423 prot_P32791 [cytoplasm] => NADPH [cytoplasm] + 2 iron(3+) [extracellular] | several | 1.16.1.7 | FRE1 | -
r_4275_EXP_3: Fe(II):NADP+ oxidoreductase | NADPH [cytoplasm] + 2 iron(3+) [extracellular] + 3.03094 prot_P32791 [cytoplasm] => H+ [cytoplasm] + 2 iron(2+) [cytoplasm] + NADP(+) [cytoplasm] | several | 1.16.1.7 | FRE1 | -
r_4275_REV_EXP_4: Fe(II):NADP+ oxidoreductase (reversible) | H+ [cytoplasm] + 2 iron(2+) [cytoplasm] + NADP(+) [cytoplasm] + 4.95523 prot_P53746 [cytoplasm] => NADPH [cytoplasm] + 2 iron(3+) [extracellular] | several | 1.16.1.7 | FRE4 | -
r_4275_EXP_4: Fe(II):NADP+ oxidoreductase | NADPH [cytoplasm] + 2 iron(3+) [extracellular] + 3.94345 prot_P53746 [cytoplasm] => H+ [cytoplasm] + 2 iron(2+) [cytoplasm] + NADP(+) [cytoplasm] | several | 1.16.1.7 | FRE4 | -
r_4275_REV_EXP_5: Fe(II):NADP+ oxidoreductase (reversible) | H+ [cytoplasm] + 2 iron(2+) [cytoplasm] + NADP(+) [cytoplasm] + 4.6796 prot_Q12333 [cytoplasm] => NADPH [cytoplasm] + 2 iron(3+) [extracellular] | several | 1.16.1.7 | FRE7 | -
r_4275_EXP_5: Fe(II):NADP+ oxidoreductase | NADPH [cytoplasm] + 2 iron(3+) [extracellular] + 4.32312 prot_Q12333 [cytoplasm] => H+ [cytoplasm] + 2 iron(2+) [cytoplasm] + NADP(+) [cytoplasm] | several | 1.16.1.7 | FRE7 | -
r_4275_REV_EXP_6: Fe(II):NADP+ oxidoreductase (reversible) | H+ [cytoplasm] + 2 iron(2+) [cytoplasm] + NADP(+) [cytoplasm] + 3.95266 prot_Q08905 [cytoplasm] => NADPH [cytoplasm] + 2 iron(3+) [extracellular] | several | 1.16.1.7 | FRE3 | -
r_4275_EXP_6: Fe(II):NADP+ oxidoreductase | NADPH [cytoplasm] + 2 iron(3+) [extracellular] + 3.15742 prot_Q08905 [cytoplasm] => H+ [cytoplasm] + 2 iron(2+) [cytoplasm] + NADP(+) [cytoplasm] | several | 1.16.1.7 | FRE3 | -
r_4275_REV_EXP_7: Fe(II):NADP+ oxidoreductase (reversible) | H+ [cytoplasm] + 2 iron(2+) [cytoplasm] + NADP(+) [cytoplasm] + 3.66603 prot_Q08908 [cytoplasm] => NADPH [cytoplasm] + 2 iron(3+) [extracellular] | several | 1.16.1.7 | FRE5 | -
r_4275_EXP_7: Fe(II):NADP+ oxidoreductase | NADPH [cytoplasm] + 2 iron(3+) [extracellular] + 2.96088 prot_Q08908 [cytoplasm] => H+ [cytoplasm] + 2 iron(2+) [cytoplasm] + NADP(+) [cytoplasm] | several | 1.16.1.7 | FRE5 | -
r_4276_REV: Fe(II):NADP+ oxidoreductase (reversible) | H+ [cytoplasm] + 2 iron(2+) [cytoplasm] + NADP(+) [cytoplasm] + 8.71507 prot_Q12473 [cytoplasm] => NADPH [cytoplasm] + 2 iron(3+) [vacuole] | several | 1.16.1.7 | FRE6 | -
r_4276: Fe(II):NADP+ oxidoreductase | NADPH [cytoplasm] + 2 iron(3+) [vacuole] + 7.47833 prot_Q12473 [cytoplasm] => H+ [cytoplasm] + 2 iron(2+) [cytoplasm] + NADP(+) [cytoplasm] | several | 1.16.1.7 | FRE6 | -
r_0263: ceramide-1 synthase (24C) | sphinganine [endoplasmic reticulum] + tetracosanoyl-CoA [endoplasmic reticulum] + 227.36 prot_P38703 [cytoplasm] + 229.88 prot_P28496 [cytoplasm] + 161.477 prot_Q03579 [cytoplasm] => ceramide-1 (C24) [endoplasmic reticulum] + CoA [endoplasmic reticulum] + H+ [endoplasmic reticulum] | several | 2.3.1.24 | LAC1 and LAG1 and LIP1 | -
r_0259: ceramide-1 hydroxylase (24C) | ceramide-1 (C24) [endoplasmic reticulum] + H+ [endoplasmic reticulum] + NADPH [endoplasmic reticulum] + oxygen [endoplasmic reticulum] + 5.20215 prot_P38992 [cytoplasm] => ceramide-2 (C24) [endoplasmic reticulum] + H2O [endoplasmic reticulum] + NADP(+) [endoplasmic reticulum] | several | 1.-.-.- | SUR2 | -
r_0267: ceramide-3 synthase (24C) | ceramide-2 (C24) [endoplasmic reticulum] + H+ [endoplasmic reticulum] + NADPH [endoplasmic reticulum] + oxygen [endoplasmic reticulum] + 8.72368 prot_Q03529 [cytoplasm] => ceramide-3 (C24) [endoplasmic reticulum] + H2O [endoplasmic reticulum] + NADP(+) [endoplasmic reticulum] | several | 1.-.-.- | SCS7 | -
r_0269: ceramide-4 synthase (24C) | ceramide-3 (C24) [endoplasmic reticulum] + H+ [endoplasmic reticulum] + NADPH [endoplasmic reticulum] + oxygen [endoplasmic reticulum] + 8.7609 prot_Q03529 [cytoplasm] => ceramide-4 (C24) [endoplasmic reticulum] + H2O [endoplasmic reticulum] + NADP(+) [endoplasmic reticulum] | several | 1.-.-.- | SCS7 | -
r_1678_REV: ceramide transport (reversible) | ceramide-4 (C24) [endoplasmic reticulum] => ceramide-4 (C24) [Golgi] | several | - | - | -
r_1678: ceramide transport | ceramide-4 (C24) [Golgi] => ceramide-4 (C24) [endoplasmic reticulum] | several | - | - | -
r_3492: IPC synthase (PI (1-16:0, 2-16:1) ceramide-4 (C24)) | ceramide-4 (C24) [Golgi] + 1-phosphatidyl-1D-myo-inositol (1-16:0, 2-16:1) [Golgi membrane] + 1.85928 prot_Q06346 [cytoplasm] + 3.29721 prot_P36107 [cytoplasm] => inositol-P-ceramide D (C24) [Golgi] + diglyceride (1-16:0, 2-16:1) [Golgi membrane] | several | 2.-.-.- | KEI1 and AUR1 | -
r_0755_EXP_1: MIPC synthase | GDP-alpha-D-mannose [Golgi] + inositol-P-ceramide D (C24) [Golgi] + 3.64282 prot_P35206 [cytoplasm] + 3.55785 prot_P38287 [cytoplasm] => GDP [Golgi] + H+ [Golgi] + mannosylinositol phosphorylceramide D (C24) [Golgi] | several | 2.-.-.-, 2.4.-.- | CSG2 and CSH1 | -
r_1517: mannosylinositol phosphorylceramide D (C24) [Golgi] SLIME rxn | mannosylinositol phosphorylceramide D (C24) [Golgi] => 1.1044 mannosylinositol phosphorylceramide backbone [Golgi] + 0.284483 C18:0 chain [cytoplasm] + 0.368644 C24:0 chain [cytoplasm] | several | - | - | -
r_4054: mannosylinositol phosphorylceramide transport | mannosylinositol phosphorylceramide backbone [Golgi] => mannosylinositol phosphorylceramide backbone [cytoplasm] | several | - | - | -
r_1941: MIPC transport | mannosylinositol phosphorylceramide D (C24) [Golgi] => mannosylinositol phosphorylceramide D (C24) [endoplasmic reticulum] | several | - | - | -
r_0604: IPS phospholipase C | H2O [endoplasmic reticulum] + mannosylinositol phosphorylceramide D (C24) [endoplasmic reticulum] + 3.85728 prot_P40015 [cytoplasm] => ceramide-4 (C24) [endoplasmic reticulum] + mannose-1D-myo-inositol 1-phosphate [endoplasmic reticulum] | several | 3.1.4.- | ISC1 | -
r_1941_REV: MIPC transport (reversible) | mannosylinositol phosphorylceramide D (C24) [endoplasmic reticulum] => mannosylinositol phosphorylceramide D (C24) [Golgi] | several | - | - | -
r_3412: inositolphosphotransferase (PI (1-16:0, 2-16:1) MIPC-D (C24)) | mannosylinositol phosphorylceramide D (C24) [Golgi] + 1-phosphatidyl-1D-myo-inositol (1-16:0, 2-16:1) [Golgi membrane] + 0.992619 prot_P38954 [cytoplasm] => inositol phosphomannosylinositol phosphoceramide D (C24) [Golgi] + diglyceride (1-16:0, 2-16:1) [Golgi membrane] | several | 2.-.-.- | IPT1 | -
r_1487: inositol phosphomannosylinositol phosphoceramide D (C24) [Golgi] SLIME rxn | inositol phosphomannosylinositol phosphoceramide D (C24) [Golgi] => 1.34653 inositol phosphomannosylinositol phosphoceramide backbone [Golgi] + 0.284483 C18:0 chain [cytoplasm] + 0.368644 C24:0 chain [cytoplasm] | several | - | - | -
r_4052: inositol phosphomannosylinositol phosphoceramide transport | inositol phosphomannosylinositol phosphoceramide backbone [Golgi] => inositol phosphomannosylinositol phosphoceramide backbone [cytoplasm] | several | - | - | -
r_1924: M(IP)2C transport | inositol phosphomannosylinositol phosphoceramide D (C24) [Golgi] => inositol phosphomannosylinositol phosphoceramide D (C24) [endoplasmic reticulum] | several | - | - | -
r_0614: IPS phospholipase C | H2O [endoplasmic reticulum] + inositol phosphomannosylinositol phosphoceramide D (C24) [endoplasmic reticulum] + 3.39813 prot_P40015 [cytoplasm] => ceramide-4 (C24) [endoplasmic reticulum] + mannose-(1D-myo-inositol 1-phosphate)2 [endoplasmic reticulum] | several | 3.1.4.- | ISC1 | -
r_1924_REV: M(IP)2C transport (reversible) | inositol phosphomannosylinositol phosphoceramide D (C24) [endoplasmic reticulum] => inositol phosphomannosylinositol phosphoceramide D (C24) [Golgi] | several | - | - | -
r_3789_REV: diglyceride (1-16:0, 2-16:1) transport, ER membrane-Golgi membrane (reversible) | diglyceride (1-16:0, 2-16:1) [Golgi membrane] => diglyceride (1-16:0, 2-16:1) [endoplasmic reticulum membrane] | several | - | - | -
r_2368_EXP_1: diacylglycerol acyltransferase (1-16:0, 2-16:1, 3-16:0), ER membrane | palmitoyl-CoA [endoplasmic reticulum membrane] + diglyceride (1-16:0, 2-16:1) [endoplasmic reticulum membrane] + 21.6223 prot_P25628 [cytoplasm] => CoA [endoplasmic reticulum membrane] + triglyceride (1-16:0, 2-16:1, 3-16:0) [endoplasmic reticulum membrane] | several | 2.3.1.20, 2.3.1.22, 2.3.1.26 | ARE1 | -
r_3685: TAG (1-16:0, 2-16:1, 3-16:0) transport, ER membrane-lipid particle | triglyceride (1-16:0, 2-16:1, 3-16:0) [endoplasmic reticulum membrane] => triglyceride (1-16:0, 2-16:1, 3-16:0) [lipid particle] | several | - | - | -
r_3264_EXP_1: TAG lipase (1-16:0, 2-16:1, 3-16:0), lipid particle | triglyceride (1-16:0, 2-16:1, 3-16:0) [lipid particle] + H2O [lipid particle] + 0.977575 prot_P38139 [cytoplasm] => H+ [lipid particle] + palmitate [lipid particle] + diglyceride (1-16:0, 2-16:1) [lipid particle] | several | 3.1.1.-, 3.1.1.3 | LDH1 | -
r_2202_EXP_1: fatty-acid--CoA ligase (hexadecanoate), lipid particle | CoA [lipid particle] + ATP [lipid particle] + palmitate [lipid particle] + 740.105 prot_P47912 [cytoplasm] => diphosphate [lipid particle] + AMP [lipid particle] + palmitoyl-CoA [lipid particle] | several | 6.2.1.3 | FAA4 | -
r_2202_REV_EXP_1: fatty-acid--CoA ligase (hexadecanoate), lipid particle (reversible) | diphosphate [lipid particle] + AMP [lipid particle] + palmitoyl-CoA [lipid particle] + 61.2501 prot_P47912 [cytoplasm] => CoA [lipid particle] + ATP [lipid particle] + palmitate [lipid particle] | several | 6.2.1.3 | FAA4 | -
r_2202_EXP_2: fatty-acid--CoA ligase (hexadecanoate), lipid particle | CoA [lipid particle] + ATP [lipid particle] + palmitate [lipid particle] + 10.8673 prot_P30624 [cytoplasm] => diphosphate [lipid particle] + AMP [lipid particle] + palmitoyl-CoA [lipid particle] | several | 6.2.1.3 | FAA1 | -
r_2202_REV_EXP_2: fatty-acid--CoA ligase (hexadecanoate), lipid particle (reversible) | diphosphate [lipid particle] + AMP [lipid particle] + palmitoyl-CoA [lipid particle] + 61.7249 prot_P30624 [cytoplasm] => CoA [lipid particle] + ATP [lipid particle] + palmitate [lipid particle] | several | 6.2.1.3 | FAA1 | -
r_3571_REV: hexadecanoate (n-C16:0) transport, cytoplasm-lipid particle (reversible) | palmitate [lipid particle] => palmitate [cytoplasm] | several | - | - | -
r_1774: fatty acid transport | palmitate [cytoplasm] + 2.19345 prot_P34230 [cytoplasm] + 2.25892 prot_P41909 [cytoplasm] => palmitate [peroxisome] | several | - | PXA2 and PXA1 | -
r_0402: fatty-acid--CoA ligase (hexadecanoate) | ATP [peroxisome] + CoA [peroxisome] + palmitate [peroxisome] + 799.215 prot_P39518 [cytoplasm] => AMP [peroxisome] + diphosphate [peroxisome] + palmitoyl-CoA [peroxisome] | several | 6.2.1.3 | FAA2 | -
r_0123: acyl-CoA oxidase (hexadecanoyl-CoA) | oxygen [peroxisome] + palmitoyl-CoA [peroxisome] + 0.299295 prot_P13711 [cytoplasm] => hexadec-2-enoyl-CoA [peroxisome] + hydrogen peroxide [peroxisome] | several | 1.3.3.6 | POX1 | -
r_2251: 2-enoyl-CoA hydratase (3-hydroxyhexadecanoyl-CoA) | H2O [peroxisome] + hexadec-2-enoyl-CoA [peroxisome] + 0.0706637 prot_Q02207 [cytoplasm] => (S)-3-hydroxypalmitoyl-CoA [peroxisome] | several | 1.1.1.n12, 4.2.1.119 | FOX2 | -
r_2268: 3-hydroxyacyl-CoA dehydrogenase (3-oxohexadecanoyl-CoA) | (S)-3-hydroxypalmitoyl-CoA [peroxisome] + NAD [peroxisome] + 0.0706637 prot_Q02207 [cytoplasm] => 3-oxopalmitoyl-CoA [peroxisome] + H+ [peroxisome] + NADH [peroxisome] | several | 1.1.1.n12, 4.2.1.119 | FOX2 | -
r_0102: acetyl-CoA C-acyltransferase (myristoyl-CoA) | 3-oxopalmitoyl-CoA [peroxisome] + CoA [peroxisome] + 0.839527 prot_P27796 [cytoplasm] => acetyl-CoA [peroxisome] + myristoyl-CoA [peroxisome] | several | 2.3.1.16 | POT1 | -
r_0253: carnitine O-acetyltransferase | (R)-carnitine [peroxisome] + acetyl-CoA [peroxisome] + 0.0834868 prot_P32796 [cytoplasm] => CoA [peroxisome] + O-acetylcarnitine [peroxisome] | several | 2.3.1.7 | CAT2 | -
r_1638: acetylcarnitine transport | O-acetylcarnitine [peroxisome] => O-acetylcarnitine [cytoplasm] | several | - | - | -
r_1120: carnithine-acetylcarnithine carrier | (R)-carnitine [mitochondrion] + O-acetylcarnitine [cytoplasm] + 0.589684 prot_Q12289 [cytoplasm] => (R)-carnitine [cytoplasm] + O-acetylcarnitine [mitochondrion] | several | - | CRC1 | -
r_1191_REV: L-carnitine transport (reversible) | (R)-carnitine [cytoplasm] + 1.51902 prot_P38090 [cytoplasm] => (R)-carnitine [extracellular] | several | - | AGP2 | -
r_1191: L-carnitine transport | (R)-carnitine [extracellular] + 1.51902 prot_P38090 [cytoplasm] => (R)-carnitine [cytoplasm] | several | - | AGP2 | -
r_1673: carnitine transport | (R)-carnitine [cytoplasm] => (R)-carnitine [peroxisome] | several | - | - | -
r_1674: carnitine-acetylcarnitine carrier | (R)-carnitine [cytoplasm] + O-acetylcarnitine [peroxisome] => (R)-carnitine [peroxisome] + O-acetylcarnitine [cytoplasm] | several | - | - | -
r_1976: O-acetylcarnintine transport into mitochondria | O-acetylcarnitine [cytoplasm] + 0.784869 prot_Q12289 [cytoplasm] => O-acetylcarnitine [mitochondrion] | several | - | CRC1 | -
r_0254: carnitine O-acetyltransferase | CoA [mitochondrion] + O-acetylcarnitine [mitochondrion] + 0.0834868 prot_P32796 [cytoplasm] => (R)-carnitine [mitochondrion] + acetyl-CoA [mitochondrion] | several | 2.3.1.7 | CAT2 | -
r_1882: L-carnitine transport | (R)-carnitine [mitochondrion] + 0.784869 prot_Q12289 [cytoplasm] => (R)-carnitine [cytoplasm] | several | - | CRC1 | -
r_0025: 2-isopropylmalate synthase | 3-methyl-2-oxobutanoate [mitochondrion] + acetyl-CoA [mitochondrion] + H2O [mitochondrion] + 1.37799 prot_P06208 [cytoplasm] => 2-isopropylmalate [mitochondrion] + CoA [mitochondrion] + H+ [mitochondrion] | several | 2.3.3.13 | LEU4 | -
r_1574_REV: 2-isopropylmalate transport (reversible) | 2-isopropylmalate [mitochondrion] + 0.133732 prot_P32332 [cytoplasm] => 2-isopropylmalate [cytoplasm] | several | - | OAC1 | -
r_1573: 2-isopropylmalate transport | 2-isopropylmalate [cytoplasm] => 2-isopropylmalate [extracellular] | several | - | - | -
r_1573_REV: 2-isopropylmalate transport (reversible) | 2-isopropylmalate [extracellular] => 2-isopropylmalate [cytoplasm] | several | - | - | -
r_1574: 2-isopropylmalate transport | 2-isopropylmalate [cytoplasm] + 0.133732 prot_P32332 [cytoplasm] => 2-isopropylmalate [mitochondrion] | several | - | OAC1 | -
r_0099: acetyl-CoA ACP transacylase | acetyl-CoA [mitochondrion] + ACP1 [mitochondrion] + 0.0233242 prot_P32463 [cytoplasm] => acetyl-ACP [mitochondrion] + CoA [mitochondrion] | several | - | ACP1 | -
r_0099_REV: acetyl-CoA ACP transacylase (reversible) | acetyl-ACP [mitochondrion] + CoA [mitochondrion] + 0.105404 prot_P32463 [cytoplasm] => acetyl-CoA [mitochondrion] + ACP1 [mitochondrion] | several | - | ACP1 | -
r_0104: acetyl-CoA C-acetyltransferase | 2 acetyl-CoA [mitochondrion] + 2.31828e-06 prot_P41338 [cytoplasm] => acetoacetyl-CoA [mitochondrion] + CoA [mitochondrion] | several | 2.3.1.9 | ERG10 | -
r_0104_REV: acetyl-CoA C-acetyltransferase (reversible) | acetoacetyl-CoA [mitochondrion] + CoA [mitochondrion] + 2.31828e-06 prot_P41338 [cytoplasm] => 2 acetyl-CoA [mitochondrion] | several | 2.3.1.9 | ERG10 | -
r_0108: acetyl-Coa carboxylase | acetyl-CoA [mitochondrion] + ATP [mitochondrion] + bicarbonate [mitochondrion] + 2.39169 prot_P32874 [cytoplasm] => ADP [mitochondrion] + H+ [mitochondrion] + malonyl-CoA [mitochondrion] + phosphate [mitochondrion] | several | 6.3.4.14, 6.4.1.2 | HFA1 | -
r_0721: malonyl-CoA-ACP transacylase | malonyl-CoA [mitochondrion] + ACP1 [mitochondrion] + 0.0387306 prot_P32463 [cytoplasm] + 0.113075 prot_Q12283 [cytoplasm] => carboxyacetyl-ACP [mitochondrion] + CoA [mitochondrion] | several | 2.3.1.39 | ACP1 and MCT1 | -
r_0721_REV: malonyl-CoA-ACP transacylase (reversible) | carboxyacetyl-ACP [mitochondrion] + CoA [mitochondrion] + 0.0024513 prot_P32463 [cytoplasm] + 0.00715665 prot_Q12283 [cytoplasm] => malonyl-CoA [mitochondrion] + ACP1 [mitochondrion] | several | 2.3.1.39 | ACP1 and MCT1 | -
r_4280_REV: octanoyl-[acp]:protein N6-octanoyltransferase (reversible) | ACP1 [mitochondrion] + Protein N6-(octanoyl)lysine [mitochondrion] + 51.7181 prot_Q06005 [cytoplasm] => octanoyl-ACP [mitochondrion] + Apoprotein [mitochondrion] | several | 2.3.1.181 | LIP2 | -
r_4280: octanoyl-[acp]:protein N6-octanoyltransferase | octanoyl-ACP [mitochondrion] + Apoprotein [mitochondrion] + 51.7181 prot_Q06005 [cytoplasm] => ACP1 [mitochondrion] + Protein N6-(octanoyl)lysine [mitochondrion] | several | 2.3.1.181 | LIP2 | -
r_4281_REV: lipoyl-[acp]:protein N6-lipoyltransferase (reversible) | ACP1 [mitochondrion] + Protein N6-(lipoyl)lysine [mitochondrion] + 51.7181 prot_Q06005 [cytoplasm] => Apoprotein [mitochondrion] + Lipoyl-[acp] [mitochondrion] | several | 2.3.1.181 | LIP2 | -
r_4281: lipoyl-[acp]:protein N6-lipoyltransferase | Apoprotein [mitochondrion] + Lipoyl-[acp] [mitochondrion] + 51.7181 prot_Q06005 [cytoplasm] => ACP1 [mitochondrion] + Protein N6-(lipoyl)lysine [mitochondrion] | several | 2.3.1.181 | LIP2 | -
r_4323_REV: protein N6-(octanoyl)lysine:sulfur sulfurtransferase (reversible) | 2 L-methionine [mitochondrion] + Protein N6-(lipoyl)lysine [mitochondrion] + 2 5'-Deoxyadenosine [mitochondrion] + 0.118989 prot_P32875 [cytoplasm] => 2 S-adenosyl-L-methionine [mitochondrion] + Protein N6-(octanoyl)lysine [mitochondrion] + 2 Sulfur donor [mitochondrion] | several | 2.8.1.8 | LIP5 | -
r_1256_REV: S-adenosyl-L-methionine transport (reversible) | S-adenosyl-L-methionine [mitochondrion] + 0.7007 prot_P38921 [cytoplasm] => S-adenosyl-L-methionine [cytoplasm] | several | - | PET8 | -
r_1256: S-adenosyl-L-methionine transport | S-adenosyl-L-methionine [cytoplasm] + 0.7007 prot_P38921 [cytoplasm] => S-adenosyl-L-methionine [mitochondrion] | several | - | PET8 | -
r_4323: protein N6-(octanoyl)lysine:sulfur sulfurtransferase | 2 S-adenosyl-L-methionine [mitochondrion] + Protein N6-(octanoyl)lysine [mitochondrion] + 2 Sulfur donor [mitochondrion] + 0.436182 prot_P32875 [cytoplasm] => 2 L-methionine [mitochondrion] + Protein N6-(lipoyl)lysine [mitochondrion] + 2 5'-Deoxyadenosine [mitochondrion] | several | 2.8.1.8 | LIP5 | -
r_0730: methionyl-tRNA synthetase | ATP [mitochondrion] + L-methionine [mitochondrion] + tRNA(Met) [mitochondrion] + 0.741489 prot_P22438 [cytoplasm] => AMP [mitochondrion] + diphosphate [mitochondrion] + Met-tRNA(Met) [mitochondrion] | several | 6.1.1.10 | MSM1 | -
r_0728: methionyl-tRNA formyltransferase | 10-formyl-THF [mitochondrion] + Met-tRNA(Met) [mitochondrion] + 95.3355 prot_P32785 [cytoplasm] => fMet-tRNA(fMet) [mitochondrion] + H+ [mitochondrion] + THF [mitochondrion] | several | 2.1.2.9 | FMT1 | -
r_0447: formate-tetrahydrofolate ligase | ATP [mitochondrion] + formate [mitochondrion] + THF [mitochondrion] + 4.85275 prot_P09440 [cytoplasm] => 10-formyl-THF [mitochondrion] + ADP [mitochondrion] + phosphate [mitochondrion] | several | 1.5.1.5, 3.5.4.9, 6.3.4.3 | MIS1 | -
r_0447_REV: formate-tetrahydrofolate ligase (reversible) | 10-formyl-THF [mitochondrion] + ADP [mitochondrion] + phosphate [mitochondrion] + 0.0340053 prot_P09440 [cytoplasm] => ATP [mitochondrion] + formate [mitochondrion] + THF [mitochondrion] | several | 1.5.1.5, 3.5.4.9, 6.3.4.3 | MIS1 | -
r_1794: formate transport | formate [mitochondrion] => formate [cytoplasm] | several | - | - | -
r_1795_REV: formate transport (reversible) | formate [cytoplasm] + 1.47462 prot_P53943 [cytoplasm] => formate [extracellular] | several | - | AQR1 | -
r_1795: formate transport | formate [extracellular] + 1.47462 prot_P53943 [cytoplasm] => formate [cytoplasm] | several | - | AQR1 | -
r_0503: glycine hydroxymethyltransferase | L-serine [mitochondrion] + THF [mitochondrion] + 0.0233012 prot_P37292 [cytoplasm] => 5,10-methylenetetrahydrofolate [mitochondrion] + H2O [mitochondrion] + L-glycine [mitochondrion] | several | 2.1.2.1 | SHM1 | -
r_0063: 3-methyl-2-oxobutanoate hydroxymethyltransferase | 3-methyl-2-oxobutanoate [mitochondrion] + 5,10-methylenetetrahydrofolate [mitochondrion] + H2O [mitochondrion] + 12.2268 prot_P38122 [cytoplasm] => 2-dehydropantoate [mitochondrion] + THF [mitochondrion] | several | 2.1.2.11 | ECM31 | -
r_1568_REV: 2-dehydropantoate transport (reversible) | 2-dehydropantoate [mitochondrion] => 2-dehydropantoate [cytoplasm] | several | - | - | -
r_1568: 2-dehydropantoate transport | 2-dehydropantoate [cytoplasm] => 2-dehydropantoate [mitochondrion] | several | - | - | -
r_0503_REV: glycine hydroxymethyltransferase (reversible) | 5,10-methylenetetrahydrofolate [mitochondrion] + H2O [mitochondrion] + L-glycine [mitochondrion] + 0.0233012 prot_P37292 [cytoplasm] => L-serine [mitochondrion] + THF [mitochondrion] | several | 2.1.2.1 | SHM1 | -
r_2045_REV: serine transport (reversible) | L-serine [mitochondrion] + 1.6621 prot_P48813 [cytoplasm] => L-serine [cytoplasm] | several | - | GNP1 | -
r_1217_REV_EXP_1: L-serine transport (reversible) | H+ [cytoplasm] + L-serine [cytoplasm] + 1.57342 prot_P25376 [cytoplasm] => H+ [extracellular] + L-serine [extracellular] | several | - | AGP1 | -
r_1217_EXP_1: L-serine transport | H+ [extracellular] + L-serine [extracellular] + 1.57342 prot_P25376 [cytoplasm] => H+ [cytoplasm] + L-serine [cytoplasm] | several | - | AGP1 | -
r_1217_REV_EXP_2: L-serine transport (reversible) | H+ [cytoplasm] + L-serine [cytoplasm] + 1.6621 prot_P48813 [cytoplasm] => H+ [extracellular] + L-serine [extracellular] | several | - | GNP1 | -
r_1217_EXP_2: L-serine transport | H+ [extracellular] + L-serine [extracellular] + 1.6621 prot_P48813 [cytoplasm] => H+ [cytoplasm] + L-serine [cytoplasm] | several | - | GNP1 | -
r_1217_REV_EXP_3: L-serine transport (reversible) | H+ [cytoplasm] + L-serine [cytoplasm] + 1.37877 prot_P43548 [cytoplasm] => H+ [extracellular] + L-serine [extracellular] | several | - | AGP3 | -
r_1217_EXP_3: L-serine transport | H+ [extracellular] + L-serine [extracellular] + 1.37877 prot_P43548 [cytoplasm] => H+ [cytoplasm] + L-serine [cytoplasm] | several | - | AGP3 | -
r_1217_REV_EXP_4: L-serine transport (reversible) | H+ [cytoplasm] + L-serine [cytoplasm] + 1.48275 prot_P19145 [cytoplasm] => H+ [extracellular] + L-serine [extracellular] | several | - | GAP1 | -
r_1217_EXP_4: L-serine transport | H+ [extracellular] + L-serine [extracellular] + 1.48275 prot_P19145 [cytoplasm] => H+ [cytoplasm] + L-serine [cytoplasm] | several | - | GAP1 | -
r_1217_REV_EXP_5: L-serine transport (reversible) | H+ [cytoplasm] + L-serine [cytoplasm] + 1.53787 prot_P53388 [cytoplasm] => H+ [extracellular] + L-serine [extracellular] | several | - | DIP5 | -
r_1217_EXP_5: L-serine transport | H+ [extracellular] + L-serine [extracellular] + 1.53787 prot_P53388 [cytoplasm] => H+ [cytoplasm] + L-serine [cytoplasm] | several | - | DIP5 | -
r_1217_REV_EXP_6: L-serine transport (reversible) | H+ [cytoplasm] + L-serine [cytoplasm] + 1.17954 prot_Q12116 [cytoplasm] => H+ [extracellular] + L-serine [extracellular] | several | - | TMS1 | -
r_1217_EXP_6: L-serine transport | H+ [extracellular] + L-serine [extracellular] + 1.17954 prot_Q12116 [cytoplasm] => H+ [cytoplasm] + L-serine [cytoplasm] | several | - | TMS1 | -
r_1907: L-serine transport | L-serine [cytoplasm] + 1.48275 prot_P19145 [cytoplasm] => L-serine [endoplasmic reticulum] | several | - | GAP1 | -
r_1907_REV: L-serine transport (reversible) | L-serine [endoplasmic reticulum] + 1.48275 prot_P19145 [cytoplasm] => L-serine [cytoplasm] | several | - | GAP1 | -
r_2045: serine transport | L-serine [cytoplasm] + 1.6621 prot_P48813 [cytoplasm] => L-serine [mitochondrion] | several | - | GNP1 | -
r_3545: L-serine transport, cytoplasm-ER membrane | L-serine [cytoplasm] + 1.48275 prot_P19145 [cytoplasm] => L-serine [endoplasmic reticulum membrane] | several | - | GAP1 | -
r_2446: PS synthase (1-16:0, 2-16:1), ER membrane | CDP-diacylglycerol (1-16:0, 2-16:1) [endoplasmic reticulum membrane] + L-serine [endoplasmic reticulum membrane] + 0.0263291 prot_P08456 [cytoplasm] => 2 H+ [endoplasmic reticulum membrane] + CMP [endoplasmic reticulum membrane] + phosphatidyl-L-serine (1-16:0, 2-16:1) [endoplasmic reticulum membrane] | several | 2.7.8.8 | CHO1 | -
r_3765: phosphatidyl-L-serine (1-16:0, 2-16:1) transport, ER membrane-mitochondrial membrane | phosphatidyl-L-serine (1-16:0, 2-16:1) [endoplasmic reticulum membrane] => phosphatidyl-L-serine (1-16:0, 2-16:1) [mitochondrial membrane] | several | - | - | -
r_2464: PS decarboxylase (1-16:0, 2-16:1), mitochondrial membrane | phosphatidyl-L-serine (1-16:0, 2-16:1) [mitochondrial membrane] + 0.042875 prot_P39006 [cytoplasm] => CO2 [mitochondrial membrane] + phosphatidylethanolamine (1-16:0, 2-16:1) [mitochondrial membrane] | several | 4.1.1.65 | PSD1 | -
r_3773: phosphatidylethanolamine (1-16:0, 2-16:1) transport, mitochondrial membrane-ER membrane | phosphatidylethanolamine (1-16:0, 2-16:1) [mitochondrial membrane] => phosphatidylethanolamine (1-16:0, 2-16:1) [endoplasmic reticulum membrane] | several | - | - | -
r_2488: PE methyltransferase (1-16:0, 2-16:1), ER membrane | phosphatidylethanolamine (1-16:0, 2-16:1) [endoplasmic reticulum membrane] + S-adenosyl-L-methionine [endoplasmic reticulum membrane] + 0.981801 prot_P05374 [cytoplasm] => H+ [endoplasmic reticulum membrane] + S-adenosyl-L-homocysteine [endoplasmic reticulum membrane] + phosphatidyl-N-methylethanolamine (1-16:0, 2-16:1) [endoplasmic reticulum membrane] | several | 2.1.1.17, 2.1.1.71 | CHO2 | -
r_3548_REV: S-adenosyl-L-homocysteine transport, cytoplasm-ER membrane (reversible) | S-adenosyl-L-homocysteine [endoplasmic reticulum membrane] => S-adenosyl-L-homocysteine [cytoplasm] | several | - | - | -
r_2042: S-adenosyl-L-homocysteine transport | S-adenosyl-L-homocysteine [cytoplasm] => S-adenosyl-L-homocysteine [mitochondrion] | several | - | - | -
r_2042_REV: S-adenosyl-L-homocysteine transport (reversible) | S-adenosyl-L-homocysteine [mitochondrion] => S-adenosyl-L-homocysteine [cytoplasm] | several | - | - | -
r_3548: S-adenosyl-L-homocysteine transport, cytoplasm-ER membrane | S-adenosyl-L-homocysteine [cytoplasm] => S-adenosyl-L-homocysteine [endoplasmic reticulum membrane] | several | - | - | -
r_2496: phosphatidyl-N-methylethanolamine methyltransferase (1-16:0, 2-16:1), ER membrane | S-adenosyl-L-methionine [endoplasmic reticulum membrane] + phosphatidyl-N-methylethanolamine (1-16:0, 2-16:1) [endoplasmic reticulum membrane] + 0.224583 prot_P05375 [cytoplasm] => H+ [endoplasmic reticulum membrane] + S-adenosyl-L-homocysteine [endoplasmic reticulum membrane] + phosphatidyl-N,N-dimethylethanolamine (1-16:0, 2-16:1) [endoplasmic reticulum membrane] | several | 2.1.1.17, 2.1.1.71 | OPI3 | -
r_2504: phosphatidyl-N,N-dimethylethanolamine methyltransferase (1-16:0, 2-16:1), ER membrane | S-adenosyl-L-methionine [endoplasmic reticulum membrane] + phosphatidyl-N,N-dimethylethanolamine (1-16:0, 2-16:1) [endoplasmic reticulum membrane] + 0.224583 prot_P05375 [cytoplasm] => H+ [endoplasmic reticulum membrane] + S-adenosyl-L-homocysteine [endoplasmic reticulum membrane] + phosphatidylcholine (1-16:0, 2-16:1) [endoplasmic reticulum membrane] | several | 2.1.1.17, 2.1.1.71 | OPI3 | -
r_2948: PC (1-16:0, 2-16:1) diacylglycerol (1-16:0, 2-16:1) acyltransferase, ER membrane | diglyceride (1-16:0, 2-16:1) [endoplasmic reticulum membrane] + phosphatidylcholine (1-16:0, 2-16:1) [endoplasmic reticulum membrane] + 6048.08 prot_P40345 [cytoplasm] => triglyceride (1-16:0, 2-16:1, 3-16:1) [endoplasmic reticulum membrane] + 1-acylglycerophosphocholine (16:0) [endoplasmic reticulum membrane] | several | 2.3.1.158 | LRO1 | -
r_2884_REV: PE (1-16:0, 2-16:1) diacylglycerol (1-16:0, 2-16:1) acyltransferase, ER membrane (reversible) | triglyceride (1-16:0, 2-16:1, 3-16:1) [endoplasmic reticulum membrane] + 1-acylglycerophosphoethanolamine (16:0) [endoplasmic reticulum membrane] + 6048.08 prot_P40345 [cytoplasm] => diglyceride (1-16:0, 2-16:1) [endoplasmic reticulum membrane] + phosphatidylethanolamine (1-16:0, 2-16:1) [endoplasmic reticulum membrane] | several | 2.3.1.158 | LRO1 | -
r_2368_EXP_2: diacylglycerol acyltransferase (1-16:0, 2-16:1, 3-16:0), ER membrane | palmitoyl-CoA [endoplasmic reticulum membrane] + diglyceride (1-16:0, 2-16:1) [endoplasmic reticulum membrane] + 22.3499 prot_P53629 [cytoplasm] => CoA [endoplasmic reticulum membrane] + triglyceride (1-16:0, 2-16:1, 3-16:0) [endoplasmic reticulum membrane] | several | 2.3.1.20, 2.3.1.22, 2.3.1.26 | ARE2 | -
r_4006: triglyceride (1-16:0, 2-16:1, 3-16:0) [endoplasmic reticulum membrane] SLIME rxn | triglyceride (1-16:0, 2-16:1, 3-16:0) [endoplasmic reticulum membrane] => 0.80532 triglyceride backbone [endoplasmic reticulum membrane] + 0.512858 C16:0 chain [cytoplasm] + 0.254413 C16:1 chain [cytoplasm] | several | - | - | -
r_4038: triglyceride transport, ER membrane-cytoplasm | triglyceride backbone [endoplasmic reticulum membrane] => triglyceride backbone [cytoplasm] | several | - | - | -
r_4038_REV: triglyceride transport, ER membrane-cytoplasm (reversible) | triglyceride backbone [cytoplasm] => triglyceride backbone [endoplasmic reticulum membrane] | several | - | - | -
r_2368_EXP_3: diacylglycerol acyltransferase (1-16:0, 2-16:1, 3-16:0), ER membrane | palmitoyl-CoA [endoplasmic reticulum membrane] + diglyceride (1-16:0, 2-16:1) [endoplasmic reticulum membrane] + 14.4055 prot_Q08650 [cytoplasm] => CoA [endoplasmic reticulum membrane] + triglyceride (1-16:0, 2-16:1, 3-16:0) [endoplasmic reticulum membrane] | several | 2.3.1.20, 2.3.1.22, 2.3.1.26 | DGA1 | -
r_2376_EXP_1: diacylglycerol acyltransferase (1-16:0, 2-16:1, 3-16:1), ER membrane | palmitoleoyl-CoA(4-) [endoplasmic reticulum membrane] + diglyceride (1-16:0, 2-16:1) [endoplasmic reticulum membrane] + 21.6223 prot_P25628 [cytoplasm] => CoA [endoplasmic reticulum membrane] + triglyceride (1-16:0, 2-16:1, 3-16:1) [endoplasmic reticulum membrane] | several | 2.3.1.20, 2.3.1.22, 2.3.1.26 | ARE1 | -
r_2885_REV: PE (1-16:1, 2-16:1) diacylglycerol (1-16:0, 2-16:1) acyltransferase, ER membrane (reversible) | triglyceride (1-16:0, 2-16:1, 3-16:1) [endoplasmic reticulum membrane] + 1-acylglycerophosphoethanolamine (16:1) [endoplasmic reticulum membrane] + 6048.08 prot_P40345 [cytoplasm] => diglyceride (1-16:0, 2-16:1) [endoplasmic reticulum membrane] + phosphatidylethanolamine (1-16:1, 2-16:1) [endoplasmic reticulum membrane] | several | 2.3.1.158 | LRO1 | -
r_2376_EXP_2: diacylglycerol acyltransferase (1-16:0, 2-16:1, 3-16:1), ER membrane | palmitoleoyl-CoA(4-) [endoplasmic reticulum membrane] + diglyceride (1-16:0, 2-16:1) [endoplasmic reticulum membrane] + 22.3499 prot_P53629 [cytoplasm] => CoA [endoplasmic reticulum membrane] + triglyceride (1-16:0, 2-16:1, 3-16:1) [endoplasmic reticulum membrane] | several | 2.3.1.20, 2.3.1.22, 2.3.1.26 | ARE2 | -
r_2886_REV: PE (1-18:0, 2-16:1) diacylglycerol (1-16:0, 2-16:1) acyltransferase, ER membrane (reversible) | triglyceride (1-16:0, 2-16:1, 3-16:1) [endoplasmic reticulum membrane] + 1-acylglycerophosphoethanolamine (18:0) [endoplasmic reticulum membrane] + 6048.08 prot_P40345 [cytoplasm] => diglyceride (1-16:0, 2-16:1) [endoplasmic reticulum membrane] + phosphatidylethanolamine (1-18:0, 2-16:1) [endoplasmic reticulum membrane] | several | 2.3.1.158 | LRO1 | -
r_2376_EXP_3: diacylglycerol acyltransferase (1-16:0, 2-16:1, 3-16:1), ER membrane | palmitoleoyl-CoA(4-) [endoplasmic reticulum membrane] + diglyceride (1-16:0, 2-16:1) [endoplasmic reticulum membrane] + 14.4055 prot_Q08650 [cytoplasm] => CoA [endoplasmic reticulum membrane] + triglyceride (1-16:0, 2-16:1, 3-16:1) [endoplasmic reticulum membrane] | several | 2.3.1.20, 2.3.1.22, 2.3.1.26 | DGA1 | -
r_2887_REV: PE (1-18:1, 2-16:1) diacylglycerol (1-16:0, 2-16:1) acyltransferase, ER membrane (reversible) | triglyceride (1-16:0, 2-16:1, 3-16:1) [endoplasmic reticulum membrane] + 1-acylglycerophosphoethanolamine (18:1) [endoplasmic reticulum membrane] + 6048.08 prot_P40345 [cytoplasm] => diglyceride (1-16:0, 2-16:1) [endoplasmic reticulum membrane] + phosphatidylethanolamine (1-18:1, 2-16:1) [endoplasmic reticulum membrane] | several | 2.3.1.158 | LRO1 | -